Pathway: Metabolic pathways - Sinorhizobium americanum (part 1 of 10)
KEGG pathway same01100
Organism: Sinorhizobium americanum (Prokaryotes > Bacteria > Alphaproteobacteria > Sinorhizobium)
The steps and any description are KEGG's general ones. This genome's genes are matched to them by orthology.
Class: Pathway map

Fatty acid biosynthesis, elongation (module M00083, complete in this genome):
1. Acetyl-[acyl-carrier protein] + Malonyl-[acyl-carrier protein] <=> Acetoacetyl-[acp]. Acetyl-[acyl-carrier protein] + Malonyl-[acyl-carrier protein] <=> Acetoacetyl-[acp] + CO2 + Acyl-carrier protein (R04355, EC 2.3.1.179, 2.3.1.41). Catalysed by 3-oxoacyl-[acyl-carrier-protein] synthase I: fabB (SAMCFNEI73_Ch0270), SAMCFNEI73_pC0156; 3-oxoacyl-[acyl-carrier-protein] synthase II: fabF (SAMCFNEI73_Ch1206), fabF (SAMCFNEI73_Ch1309), fabF (SAMCFNEI73_Ch2181), fabF (SAMCFNEI73_Ch2182).
2. Acetoacetyl-[acp] <=> (3R)-3-Hydroxybutanoyl-[acyl-carrier protein]. (3R)-3-Hydroxybutanoyl-[acyl-carrier protein] + NADP+ <=> Acetoacetyl-[acp] + NADPH + H+ (R04533, EC 1.1.1.100). Catalysed by 3-oxoacyl-[acyl-carrier protein] reductase: nodG (SAMCFNEI73_Ch1204), fabG (SAMCFNEI73_Ch3458), SAMCFNEI73_pC0922, fabG (SAMCFNEI73_pC1383), bacC (SAMCFNEI73_pC1609), fabG (SAMCFNEI73_pC1950).
3. (3R)-3-Hydroxybutanoyl-[acyl-carrier protein] <=> But-2-enoyl-[acyl-carrier protein]. (3R)-3-Hydroxybutanoyl-[acyl-carrier protein] <=> But-2-enoyl-[acyl-carrier protein] + H2O (R04428, EC 4.2.1.59). Catalysed by 3-hydroxyacyl-[acyl-carrier protein] dehydratase / trans-2-decenoyl-[acyl-carrier protein] isomerase: fabA (SAMCFNEI73_Ch0269); 3-hydroxyacyl-[acyl-carrier-protein] dehydratase: fabZ (SAMCFNEI73_Ch1635), SAMCFNEI73_Ch2183.
4. But-2-enoyl-[acyl-carrier protein] <=> Butyryl-[acp]. Butyryl-[acp] + NAD+ <=> But-2-enoyl-[acyl-carrier protein] + NADH + H+ (R04429, EC 1.3.1.9). Catalysed by enoyl-[acyl-carrier protein] reductase I: fabI (SAMCFNEI73_Ch0271), fabI (SAMCFNEI73_Ch0949), fabI (SAMCFNEI73_Ch2306). Alternatively: Butyryl-[acp] + NADP+ <=> But-2-enoyl-[acyl-carrier protein] + NADPH + H+ (R04430, EC 1.3.1.10). Catalysed by enoyl-[acyl-carrier protein] reductase I: fabI.
5. Butyryl-[acp] + Malonyl-[acyl-carrier protein] <=> 3-Oxohexanoyl-[acp]. Butyryl-[acp] + Malonyl-[acyl-carrier protein] <=> 3-Oxohexanoyl-[acp] + CO2 + Acyl-carrier protein (R04952, EC 2.3.1.179, 2.3.1.41). Catalysed by 3-oxoacyl-[acyl-carrier-protein] synthase I: fabB, SAMCFNEI73_pC0156; 3-oxoacyl-[acyl-carrier-protein] synthase II: fabF.
6. 3-Oxohexanoyl-[acp] <=> (3R)-3-Hydroxyhexanoyl-[acyl-carrier protein]. (3R)-3-Hydroxyhexanoyl-[acyl-carrier protein] + NADP+ <=> 3-Oxohexanoyl-[acp] + NADPH + H+ (R04953, EC 1.1.1.100). Catalysed by 3-oxoacyl-[acyl-carrier protein] reductase: nodG, fabG, SAMCFNEI73_pC0922, bacC.
7. (3R)-3-Hydroxyhexanoyl-[acyl-carrier protein] <=> trans-Hex-2-enoyl-[acp]. (3R)-3-Hydroxyhexanoyl-[acyl-carrier protein] <=> trans-Hex-2-enoyl-[acp] + H2O (R04954, EC 4.2.1.59). Catalysed by 3-hydroxyacyl-[acyl-carrier protein] dehydratase / trans-2-decenoyl-[acyl-carrier protein] isomerase: fabA; 3-hydroxyacyl-[acyl-carrier-protein] dehydratase: fabZ, SAMCFNEI73_Ch2183.
8. trans-Hex-2-enoyl-[acp] <=> Hexanoyl-[acp]. Hexanoyl-[acp] + NAD+ <=> trans-Hex-2-enoyl-[acp] + NADH + H+ (R04955, EC 1.3.1.9). Catalysed by enoyl-[acyl-carrier protein] reductase I: fabI. Alternatively: Hexanoyl-[acp] + NADP+ <=> trans-Hex-2-enoyl-[acp] + NADPH + H+ (R04956, EC 1.3.1.10). Catalysed by enoyl-[acyl-carrier protein] reductase I: fabI.
9. Hexanoyl-[acp] + Malonyl-[acyl-carrier protein] <=> 3-Oxooctanoyl-[acp]. Hexanoyl-[acp] + Malonyl-[acyl-carrier protein] <=> 3-Oxooctanoyl-[acp] + CO2 + Acyl-carrier protein (R04957, EC 2.3.1.179, 2.3.1.41). Catalysed by 3-oxoacyl-[acyl-carrier-protein] synthase I: fabB, SAMCFNEI73_pC0156; 3-oxoacyl-[acyl-carrier-protein] synthase II: fabF.
10. 3-Oxooctanoyl-[acp] <=> (3R)-3-Hydroxyoctanoyl-[acyl-carrier protein]. (3R)-3-Hydroxyoctanoyl-[acyl-carrier protein] + NADP+ <=> 3-Oxooctanoyl-[acp] + NADPH + H+ (R04536, EC 1.1.1.100). Catalysed by 3-oxoacyl-[acyl-carrier protein] reductase: nodG, fabG, SAMCFNEI73_pC0922, bacC.
11. (3R)-3-Hydroxyoctanoyl-[acyl-carrier protein] <=> trans-Oct-2-enoyl-[acp]. (3R)-3-Hydroxyoctanoyl-[acyl-carrier protein] <=> trans-Oct-2-enoyl-[acp] + H2O (R04537, EC 4.2.1.59). Catalysed by 3-hydroxyacyl-[acyl-carrier protein] dehydratase / trans-2-decenoyl-[acyl-carrier protein] isomerase: fabA; 3-hydroxyacyl-[acyl-carrier-protein] dehydratase: fabZ, SAMCFNEI73_Ch2183.
12. trans-Oct-2-enoyl-[acp] <=> Octanoyl-[acp]. Octanoyl-[acp] + NAD+ <=> trans-Oct-2-enoyl-[acp] + NADH + H+ (R04958, EC 1.3.1.9). Catalysed by enoyl-[acyl-carrier protein] reductase I: fabI. Alternatively: Octanoyl-[acp] + NADP+ <=> trans-Oct-2-enoyl-[acp] + NADPH + H+ (R04959, EC 1.3.1.10). Catalysed by enoyl-[acyl-carrier protein] reductase I: fabI.
13. Octanoyl-[acp] + Malonyl-[acyl-carrier protein] <=> 3-Oxodecanoyl-[acp]. Octanoyl-[acp] + Malonyl-[acyl-carrier protein] <=> 3-Oxodecanoyl-[acp] + CO2 + Acyl-carrier protein (R04960, EC 2.3.1.179, 2.3.1.41). Catalysed by 3-oxoacyl-[acyl-carrier-protein] synthase I: fabB, SAMCFNEI73_pC0156; 3-oxoacyl-[acyl-carrier-protein] synthase II: fabF.
14. 3-Oxodecanoyl-[acp] <=> (3R)-3-Hydroxydecanoyl-[acyl-carrier protein]. (3R)-3-Hydroxydecanoyl-[acyl-carrier protein] + NADP+ <=> 3-Oxodecanoyl-[acp] + NADPH (R04534, EC 1.1.1.100). Catalysed by 3-oxoacyl-[acyl-carrier protein] reductase: nodG, fabG, SAMCFNEI73_pC0922, bacC.
15. (3R)-3-Hydroxydecanoyl-[acyl-carrier protein] <=> trans-Dec-2-enoyl-[acp]. (3R)-3-Hydroxydecanoyl-[acyl-carrier protein] <=> trans-Dec-2-enoyl-[acp] + H2O (R04535, EC 4.2.1.59). Catalysed by 3-hydroxyacyl-[acyl-carrier protein] dehydratase / trans-2-decenoyl-[acyl-carrier protein] isomerase: fabA; 3-hydroxyacyl-[acyl-carrier-protein] dehydratase: fabZ, SAMCFNEI73_Ch2183.
16. trans-Dec-2-enoyl-[acp] <=> Decanoyl-[acp]. Decanoyl-[acp] + NAD+ <=> trans-Dec-2-enoyl-[acp] + NADH + H+ (R04961, EC 1.3.1.9). Catalysed by enoyl-[acyl-carrier protein] reductase I: fabI. Alternatively: Decanoyl-[acp] + NADP+ <=> trans-Dec-2-enoyl-[acp] + NADPH + H+ (R04962, EC 1.3.1.10). Catalysed by enoyl-[acyl-carrier protein] reductase I: fabI.
17. Decanoyl-[acp] + Malonyl-[acyl-carrier protein] <=> 3-Oxododecanoyl-[acp]. Decanoyl-[acp] + Malonyl-[acyl-carrier protein] <=> 3-Oxododecanoyl-[acp] + CO2 + Acyl-carrier protein (R04963, EC 2.3.1.179, 2.3.1.41). Catalysed by 3-oxoacyl-[acyl-carrier-protein] synthase I: fabB, SAMCFNEI73_pC0156; 3-oxoacyl-[acyl-carrier-protein] synthase II: fabF.
18. 3-Oxododecanoyl-[acp] <=> (3R)-3-Hydroxydodecanoyl-[acyl-carrier protein]. (3R)-3-Hydroxydodecanoyl-[acyl-carrier protein] + NADP+ <=> 3-Oxododecanoyl-[acp] + NADPH + H+ (R04964, EC 1.1.1.100). Catalysed by 3-oxoacyl-[acyl-carrier protein] reductase: nodG, fabG, SAMCFNEI73_pC0922, bacC.
19. (3R)-3-Hydroxydodecanoyl-[acyl-carrier protein] <=> trans-Dodec-2-enoyl-[acp]. (3R)-3-Hydroxydodecanoyl-[acyl-carrier protein] <=> trans-Dodec-2-enoyl-[acp] + H2O (R04965, EC 4.2.1.59). Catalysed by 3-hydroxyacyl-[acyl-carrier protein] dehydratase / trans-2-decenoyl-[acyl-carrier protein] isomerase: fabA; 3-hydroxyacyl-[acyl-carrier-protein] dehydratase: fabZ, SAMCFNEI73_Ch2183.
20. trans-Dodec-2-enoyl-[acp] <=> Dodecanoyl-[acyl-carrier protein]. Dodecanoyl-[acyl-carrier protein] + NAD+ <=> trans-Dodec-2-enoyl-[acp] + NADH + H+ (R04724, EC 1.3.1.9). Catalysed by enoyl-[acyl-carrier protein] reductase I: fabI. Alternatively: Dodecanoyl-[acyl-carrier protein] + NADP+ <=> trans-Dodec-2-enoyl-[acp] + NADPH + H+ (R04725, EC 1.3.1.10). Catalysed by enoyl-[acyl-carrier protein] reductase I: fabI.
21. Dodecanoyl-[acyl-carrier protein] + Malonyl-[acyl-carrier protein] <=> 3-Oxotetradecanoyl-[acp]. Dodecanoyl-[acyl-carrier protein] + Malonyl-[acyl-carrier protein] <=> 3-Oxotetradecanoyl-[acp] + CO2 + Acyl-carrier protein (R04726, EC 2.3.1.179, 2.3.1.41). Catalysed by 3-oxoacyl-[acyl-carrier-protein] synthase I: fabB, SAMCFNEI73_pC0156; 3-oxoacyl-[acyl-carrier-protein] synthase II: fabF.
22. 3-Oxotetradecanoyl-[acp] <=> (3R)-3-Hydroxytetradecanoyl-[acyl-carrier protein]. (3R)-3-Hydroxytetradecanoyl-[acyl-carrier protein] + NADP+ <=> 3-Oxotetradecanoyl-[acp] + NADPH + H+ (R04566, EC 1.1.1.100). Catalysed by 3-oxoacyl-[acyl-carrier protein] reductase: nodG, fabG, SAMCFNEI73_pC0922, bacC.
23. (3R)-3-Hydroxytetradecanoyl-[acyl-carrier protein] <=> trans-Tetradec-2-enoyl-[acp]. (3R)-3-Hydroxytetradecanoyl-[acyl-carrier protein] <=> trans-Tetradec-2-enoyl-[acp] + H2O (R04568, EC 4.2.1.59). Catalysed by 3-hydroxyacyl-[acyl-carrier protein] dehydratase / trans-2-decenoyl-[acyl-carrier protein] isomerase: fabA; 3-hydroxyacyl-[acyl-carrier-protein] dehydratase: fabZ, SAMCFNEI73_Ch2183.
24. trans-Tetradec-2-enoyl-[acp] <=> Tetradecanoyl-[acp]. Tetradecanoyl-[acp] + NAD+ <=> trans-Tetradec-2-enoyl-[acp] + NADH + H+ (R04966, EC 1.3.1.9). Catalysed by enoyl-[acyl-carrier protein] reductase I: fabI. Alternatively: Tetradecanoyl-[acp] + NADP+ <=> trans-Tetradec-2-enoyl-[acp] + NADPH + H+ (R04967, EC 1.3.1.10). Catalysed by enoyl-[acyl-carrier protein] reductase I: fabI.
25. Tetradecanoyl-[acp] + Malonyl-[acyl-carrier protein] <=> 3-Oxohexadecanoyl-[acp]. Tetradecanoyl-[acp] + Malonyl-[acyl-carrier protein] <=> 3-Oxohexadecanoyl-[acp] + CO2 + Acyl-carrier protein (R04968, EC 2.3.1.179, 2.3.1.41). Catalysed by 3-oxoacyl-[acyl-carrier-protein] synthase I: fabB, SAMCFNEI73_pC0156; 3-oxoacyl-[acyl-carrier-protein] synthase II: fabF.
26. 3-Oxohexadecanoyl-[acp] <=> (3R)-3-Hydroxypalmitoyl-[acyl-carrier protein]. (3R)-3-Hydroxypalmitoyl-[acyl-carrier protein] + NADP+ <=> 3-Oxohexadecanoyl-[acp] + NADPH + H+ (R04543, EC 1.1.1.100). Catalysed by 3-oxoacyl-[acyl-carrier protein] reductase: nodG, fabG, SAMCFNEI73_pC0922, bacC.
27. (3R)-3-Hydroxypalmitoyl-[acyl-carrier protein] <=> trans-Hexadec-2-enoyl-[acp]. (3R)-3-Hydroxypalmitoyl-[acyl-carrier protein] <=> trans-Hexadec-2-enoyl-[acp] + H2O (R04544, EC 4.2.1.59). Catalysed by 3-hydroxyacyl-[acyl-carrier protein] dehydratase / trans-2-decenoyl-[acyl-carrier protein] isomerase: fabA; 3-hydroxyacyl-[acyl-carrier-protein] dehydratase: fabZ, SAMCFNEI73_Ch2183.
28. trans-Hexadec-2-enoyl-[acp] <=> Hexadecanoyl-[acp]. Hexadecanoyl-[acp] + NAD+ <=> trans-Hexadec-2-enoyl-[acp] + NADH + H+ (R04969, EC 1.3.1.9). Catalysed by enoyl-[acyl-carrier protein] reductase I: fabI. Alternatively: Hexadecanoyl-[acp] + NADP+ <=> trans-Hexadec-2-enoyl-[acp] + NADPH + H+ (R04970, EC 1.3.1.10). Catalysed by enoyl-[acyl-carrier protein] reductase I: fabI.

Tetrahydrofolate biosynthesis, GTP => THF (module M00126, complete in this genome):
1. GTP <=> Formamidopyrimidine nucleoside triphosphate. GTP + H2O <=> Formamidopyrimidine nucleoside triphosphate (R00428, EC 3.5.4.16). Catalysed by GTP cyclohydrolase IA: folE (SAMCFNEI73_Ch1548).
2. Formamidopyrimidine nucleoside triphosphate <=> 2,5-Diaminopyrimidine nucleoside triphosphate. Formamidopyrimidine nucleoside triphosphate + H2O <=> 2,5-Diaminopyrimidine nucleoside triphosphate + Formate (R05046, EC 3.5.4.16). Catalysed by GTP cyclohydrolase IA: folE.
3. 2,5-Diaminopyrimidine nucleoside triphosphate <=> 2,5-Diamino-6-(5'-triphosphoryl-3',4'-trihydroxy-2'-oxopentyl)-amino-4-oxopyrimidine (R05048, EC 3.5.4.16). Catalysed by GTP cyclohydrolase IA: folE.
4. 2,5-Diamino-6-(5'-triphosphoryl-3',4'-trihydroxy-2'-oxopentyl)-amino-4-oxopyrimidine <=> 7,8-Dihydroneopterin 3'-triphosphate. 7,8-Dihydroneopterin 3'-triphosphate + H2O <=> 2,5-Diamino-6-(5'-triphosphoryl-3',4'-trihydroxy-2'-oxopentyl)-amino-4-oxopyrimidine (R04639, EC 3.5.4.16). Catalysed by GTP cyclohydrolase IA: folE.
5. 7,8-Dihydroneopterin 3'-triphosphate <=> Dihydroneopterin phosphate. 7,8-Dihydroneopterin 3'-triphosphate + H2O <=> Dihydroneopterin phosphate + Diphosphate (R04638, EC 3.6.1.67). Catalysed by dihydroneopterin triphosphate diphosphatase: SAMCFNEI73_Ch1730.
6. Dihydroneopterin phosphate <=> 7,8-Dihydroneopterin. Reaction R04621. No gene is listed for this step.
- Alternative to steps 5-6: 7,8-Dihydroneopterin 3'-triphosphate <=> 7,8-Dihydroneopterin. 7,8-Dihydroneopterin 3'-triphosphate + 3 H2O <=> 7,8-Dihydroneopterin + 3 Orthophosphate (R04620, EC 3.1.3.1). Catalysed by alkaline phosphatase: phoB (SAMCFNEI73_pC1762); alkaline phosphatase D: phoD (SAMCFNEI73_Ch3526).
7. 7,8-Dihydroneopterin <=> 6-(Hydroxymethyl)-7,8-dihydropterin. 7,8-Dihydroneopterin <=> Glycolaldehyde + 6-(Hydroxymethyl)-7,8-dihydropterin (R03504, EC 4.1.2.25). Catalysed by 7,8-dihydroneopterin aldolase/epimerase/oxygenase: folB (SAMCFNEI73_Ch2038).
8. 6-(Hydroxymethyl)-7,8-dihydropterin <=> 6-Hydroxymethyl-7,8-dihydropterin diphosphate. ATP + 6-(Hydroxymethyl)-7,8-dihydropterin <=> AMP + 6-Hydroxymethyl-7,8-dihydropterin diphosphate (R03503, EC 2.7.6.3). Catalysed by 2-amino-4-hydroxy-6-hydroxymethyldihydropteridine diphosphokinase: folK (SAMCFNEI73_Ch2037).
9. From the product of step 7: 6-(Hydroxymethyl)-7,8-dihydropterin <=> Dihydropteroate. 6-(Hydroxymethyl)-7,8-dihydropterin + 4-Aminobenzoate <=> Dihydropteroate + H2O (R03066, EC 2.5.1.15). Catalysed by dihydropteroate synthase: sul (SAMCFNEI73_Ch2039).
10. From the product of step 8: 6-Hydroxymethyl-7,8-dihydropterin diphosphate <=> Dihydropteroate. 6-Hydroxymethyl-7,8-dihydropterin diphosphate + 4-Aminobenzoate <=> Diphosphate + Dihydropteroate (R03067, EC 2.5.1.15). Catalysed by dihydropteroate synthase: sul.
11. Dihydropteroate <=> Dihydrofolate. ATP + Dihydropteroate + L-Glutamate <=> ADP + Orthophosphate + Dihydrofolate (R02237, EC 6.3.2.12, 6.3.2.17). Catalysed by dihydrofolate synthase / folylpolyglutamate synthase: folC (SAMCFNEI73_Ch0033).
12. Dihydrofolate <=> Tetrahydrofolate. Tetrahydrofolate + NAD+ <=> Dihydrofolate + NADH + H+ (R00936, EC 1.5.1.3). Catalysed by dihydrofolate reductase: folA (SAMCFNEI73_Ch2404). Alternatively: Tetrahydrofolate + NADP+ <=> Dihydrofolate + NADPH + H+ (R00939, EC 1.5.1.3). Catalysed by dihydrofolate reductase: folA.

Reductive pentose phosphate cycle (Calvin cycle) (module M00165, complete in this genome):
1. CO2 + D-Ribulose 1,5-bisphosphate <=> 3-Phospho-D-glycerate. D-Ribulose 1,5-bisphosphate + CO2 + H2O <=> 2 3-Phospho-D-glycerate (R00024, EC 4.1.1.39). Catalysed by ribulose-bisphosphate carboxylase large chain: cbbL (SAMCFNEI73_pC0391); ribulose-bisphosphate carboxylase small chain: cbbS (SAMCFNEI73_pC0390).
2. 3-Phospho-D-glycerate <=> 3-Phospho-D-glyceroyl phosphate. ATP + 3-Phospho-D-glycerate <=> ADP + 3-Phospho-D-glyceroyl phosphate (R01512, EC 2.7.2.3). Catalysed by phosphoglycerate kinase: pgk (SAMCFNEI73_Ch3182).
3. 3-Phospho-D-glyceroyl phosphate <=> D-Glyceraldehyde 3-phosphate. D-Glyceraldehyde 3-phosphate + Orthophosphate + NAD+ <=> 3-Phospho-D-glyceroyl phosphate + NADH + H+ (R01061, EC 1.2.1.12). Catalysed by glyceraldehyde 3-phosphate dehydrogenase (phosphorylating): gap (SAMCFNEI73_Ch3180).
4. D-Glyceraldehyde 3-phosphate <=> Glycerone phosphate (R01015, EC 5.3.1.1). Catalysed by triosephosphate isomerase (TIM): tpiA (SAMCFNEI73_Ch1567).
5. D-Glyceraldehyde 3-phosphate + Glycerone phosphate <=> D-Fructose 1,6-bisphosphate. D-Fructose 1,6-bisphosphate <=> Glycerone phosphate + D-Glyceraldehyde 3-phosphate (R01068, EC 4.1.2.13). Catalysed by fructose-bisphosphate aldolase, class I: fbaB (SAMCFNEI73_Ch3183); fructose-bisphosphate aldolase, class II: cbbA (SAMCFNEI73_pC0392), cbbA (SAMCFNEI73_pC0956).
6. D-Fructose 1,6-bisphosphate <=> D-Fructose 6-phosphate. D-Fructose 1,6-bisphosphate + H2O <=> D-Fructose 6-phosphate + Orthophosphate (R00762, EC 3.1.3.11). Catalysed by fructose-1,6-bisphosphatase I: cbbF (SAMCFNEI73_pC0395).
7. D-Fructose 6-phosphate + D-Glyceraldehyde 3-phosphate <=> D-Erythrose 4-phosphate + D-Xylulose 5-phosphate (R01067, EC 2.2.1.1). Catalysed by transketolase: cbbT (SAMCFNEI73_Ch3179), SAMCFNEI73_pA0163, SAMCFNEI73_pA0164, cbbT (SAMCFNEI73_pC0393), SAMCFNEI73_pC1938, SAMCFNEI73_pC1939.
8. D-Erythrose 4-phosphate + Glycerone phosphate <=> Sedoheptulose 1,7-bisphosphate. Sedoheptulose 1,7-bisphosphate <=> Glycerone phosphate + D-Erythrose 4-phosphate (R01829, EC 4.1.2.13). Catalysed by fructose-bisphosphate aldolase, class I: fbaB; fructose-bisphosphate aldolase, class II: cbbA.
9. From the product of step 7: D-Erythrose 4-phosphate + D-Fructose 6-phosphate <=> Sedoheptulose 7-phosphate + D-Glyceraldehyde 3-phosphate. Sedoheptulose 7-phosphate + D-Glyceraldehyde 3-phosphate <=> D-Erythrose 4-phosphate + D-Fructose 6-phosphate (R08575, EC 2.2.1.2). Catalysed by transaldolase: tal (SAMCFNEI73_Ch3485).
10. From the product of step 8: Sedoheptulose 1,7-bisphosphate <=> Sedoheptulose 7-phosphate. Reaction R01845. No gene is listed for this step.
11. Sedoheptulose 7-phosphate + D-Glyceraldehyde 3-phosphate <=> D-Ribose 5-phosphate + D-Xylulose 5-phosphate (R01641, EC 2.2.1.1). Catalysed by transketolase: cbbT, SAMCFNEI73_pA0163, SAMCFNEI73_pA0164, SAMCFNEI73_pC1938, SAMCFNEI73_pC1939.
12. D-Ribose 5-phosphate <=> D-Ribulose 5-phosphate (R01056, EC 5.3.1.6). Catalysed by ribose 5-phosphate isomerase A: rpiA (SAMCFNEI73_Ch2080).
13. From the product of step 11: D-Xylulose 5-phosphate <=> D-Ribulose 5-phosphate. D-Ribulose 5-phosphate <=> D-Xylulose 5-phosphate (R01529, EC 5.1.3.1). Catalysed by ribulose-phosphate 3-epimerase: cbbE (SAMCFNEI73_Ch1906), cbbE (SAMCFNEI73_pC0388).
14. D-Ribulose 5-phosphate <=> D-Ribulose 1,5-bisphosphate. ATP + D-Ribulose 5-phosphate <=> ADP + D-Ribulose 1,5-bisphosphate (R01523, EC 2.7.1.19). Catalysed by phosphoribulokinase: cbbP (SAMCFNEI73_pC0394).

Pentose phosphate pathway (Pentose phosphate cycle) (module M00004, complete in this genome):
1. beta-D-Glucose 6-phosphate <=> D-Glucono-1,5-lactone 6-phosphate. beta-D-Glucose 6-phosphate + NADP+ <=> D-Glucono-1,5-lactone 6-phosphate + NADPH + H+ (R02736, EC 1.1.1.363, 1.1.1.49). Catalysed by glucose-6-phosphate 1-dehydrogenase: zwf (SAMCFNEI73_Ch0708). Alternatively: beta-D-Glucose 6-phosphate + NAD+ <=> D-Glucono-1,5-lactone 6-phosphate + NADH + H+ (R10907, EC 1.1.1.363). Catalysed by glucose-6-phosphate 1-dehydrogenase: zwf.
2. D-Glucono-1,5-lactone 6-phosphate <=> 6-Phospho-D-gluconate. D-Glucono-1,5-lactone 6-phosphate + H2O <=> 6-Phospho-D-gluconate (R02035, EC 3.1.1.31). Catalysed by 6-phosphogluconolactonase: pgl (SAMCFNEI73_Ch0707); 6-phosphogluconolactonase: pgl (SAMCFNEI73_pB0482).
3. 6-Phospho-D-gluconate <=> D-Ribulose 5-phosphate. 6-Phospho-D-gluconate + NADP+ <=> D-Ribulose 5-phosphate + CO2 + NADPH + H+ (R01528, EC 1.1.1.44). Catalysed by 6-phosphogluconate dehydrogenase: SAMCFNEI73_Ch2165. Alternatively: 6-Phospho-D-gluconate + NAD+ <=> D-Ribulose 5-phosphate + CO2 + NADH + H+ (R10221, EC 1.1.1.343). Catalysed by 6-phosphogluconate dehydrogenase: SAMCFNEI73_Ch2165.
4. D-Ribulose 5-phosphate <=> D-Xylulose 5-phosphate. Reaction R01529 (cbbE), as in step 13 of module M00165.
5. From the product of step 3: D-Ribulose 5-phosphate <=> D-Ribose 5-phosphate. Reaction R01056 (rpiA), as in step 12 of module M00165.
6. D-Ribose 5-phosphate + D-Xylulose 5-phosphate <=> Sedoheptulose 7-phosphate + D-Glyceraldehyde 3-phosphate. Reaction R01641 (cbbT, SAMCFNEI73_pA0163, SAMCFNEI73_pA0164, SAMCFNEI73_pC1938, SAMCFNEI73_pC1939), as in step 11 of module M00165.
7. Sedoheptulose 7-phosphate + D-Glyceraldehyde 3-phosphate <=> D-Erythrose 4-phosphate + D-Fructose 6-phosphate. Reaction R08575 (tal), as in step 9 of module M00165.
8. D-Erythrose 4-phosphate + D-Xylulose 5-phosphate <=> D-Fructose 6-phosphate + D-Glyceraldehyde 3-phosphate. Reaction R01067 (cbbT, SAMCFNEI73_pA0163, SAMCFNEI73_pA0164, SAMCFNEI73_pC1938, SAMCFNEI73_pC1939), as in step 7 of module M00165.
9. D-Fructose 6-phosphate <=> alpha-D-Glucose 6-phosphate. alpha-D-Glucose 6-phosphate <=> D-Fructose 6-phosphate (R13199, EC 5.3.1.9). Catalysed by glucose-6-phosphate isomerase: pgi (SAMCFNEI73_Ch0487).
10. alpha-D-Glucose 6-phosphate <=> beta-D-Glucose 6-phosphate (R02739, EC 5.3.1.9). Catalysed by glucose-6-phosphate isomerase: pgi.

Citrate cycle (TCA cycle, Krebs cycle) (module M00009, complete in this genome):
1. Acetyl-CoA + Oxaloacetate <=> Citrate. Citrate + CoA <=> Acetyl-CoA + H2O + Oxaloacetate (R00351, EC 2.3.3.1). Catalysed by citrate synthase: gltA (SAMCFNEI73_Ch1640), gltA (SAMCFNEI73_pC0542).
2. Citrate <=> Isocitrate. Citrate <=> cis-Aconitate + H2O (R01325, EC 4.2.1.3). Catalysed by aconitate hydratase: acnA (SAMCFNEI73_Ch3609), acnA (SAMCFNEI73_pC1870). Then: Isocitrate <=> cis-Aconitate + H2O (R01900, EC 4.2.1.3). Catalysed by aconitate hydratase: acnA. Alternatively: Citrate <=> Isocitrate (R01324, EC 4.2.1.3). Catalysed by aconitate hydratase: acnA.
3. Isocitrate <=> 2-Oxoglutarate. Isocitrate + NADP+ <=> Oxalosuccinate + NADPH + H+ (R01899, EC 1.1.1.42). Catalysed by isocitrate dehydrogenase: icd (SAMCFNEI73_Ch2021). Then: Oxalosuccinate <=> 2-Oxoglutarate + CO2 (R00268, EC 1.1.1.42). Catalysed by isocitrate dehydrogenase: icd. Alternatively: Isocitrate + NADP+ <=> 2-Oxoglutarate + CO2 + NADPH + H+ (R00267, EC 1.1.1.42). Catalysed by isocitrate dehydrogenase: icd.
4. 2-Oxoglutarate + Enzyme N6-(lipoyl)lysine => [Dihydrolipoyllysine-residue succinyltransferase] S-succinyldihydrolipoyllysine. 2-Oxoglutarate + Thiamin diphosphate <=> 3-Carboxy-1-hydroxypropyl-ThPP + CO2 (R00621, EC 1.2.4.2). Catalysed by 2-oxoglutarate dehydrogenase E1 component: sucA (SAMCFNEI73_Ch3497). Then: 3-Carboxy-1-hydroxypropyl-ThPP + Enzyme N6-(lipoyl)lysine <=> [Dihydrolipoyllysine-residue succinyltransferase] S-succinyldihydrolipoyllysine + Thiamin diphosphate (R03316, EC 1.2.4.2). Catalysed by 2-oxoglutarate dehydrogenase E1 component: sucA. Alternatively: 2-Oxoglutarate + Enzyme N6-(lipoyl)lysine <=> [Dihydrolipoyllysine-residue succinyltransferase] S-succinyldihydrolipoyllysine + CO2 (R01700, EC 1.2.4.2). Catalysed by 2-oxoglutarate dehydrogenase E1 component: sucA.
5. [Dihydrolipoyllysine-residue succinyltransferase] S-succinyldihydrolipoyllysine => Succinyl-CoA + Enzyme N6-(dihydrolipoyl)lysine. Succinyl-CoA + Enzyme N6-(dihydrolipoyl)lysine <=> CoA + [Dihydrolipoyllysine-residue succinyltransferase] S-succinyldihydrolipoyllysine (R02570, EC 2.3.1.61). Catalysed by 2-oxoglutarate dehydrogenase E2 component (dihydrolipoamide succinyltransferase): sucB (SAMCFNEI73_Ch3496), sucB (SAMCFNEI73_pC0735).
6. Enzyme N6-(dihydrolipoyl)lysine <=> Enzyme N6-(lipoyl)lysine. Enzyme N6-(dihydrolipoyl)lysine + NAD+ <=> Enzyme N6-(lipoyl)lysine + NADH + H+ (R07618, EC 1.8.1.4). Catalysed by dihydrolipoyl dehydrogenase: lpdA (SAMCFNEI73_Ch1579), lpdA (SAMCFNEI73_Ch3365), lpdA (SAMCFNEI73_Ch3492), lpdA (SAMCFNEI73_pC1613).
7. Succinyl-CoA <=> Succinate. ATP + Succinate + CoA <=> ADP + Orthophosphate + Succinyl-CoA (R00405, EC 6.2.1.5). Catalysed by succinyl-CoA synthetase alpha subunit: sucD (SAMCFNEI73_Ch3498); succinyl-CoA synthetase beta subunit: sucC (SAMCFNEI73_Ch3499).
8. Succinate <=> Fumarate. Quinone + Succinate <=> Hydroquinone + Fumarate (R02164, EC 1.3.5.1). Catalysed by succinate dehydrogenase flavoprotein subunit: sdhA (SAMCFNEI73_Ch3505); succinate dehydrogenase iron-sulfur subunit: sdhB (SAMCFNEI73_Ch3504); succinate dehydrogenase cytochrome b subunit: SAMCFNEI73_Ch3507; succinate dehydrogenase membrane anchor subunit: SAMCFNEI73_Ch3506.
9. Fumarate <=> (S)-Malate. (S)-Malate <=> Fumarate + H2O (R01082, EC 4.2.1.2). Catalysed by fumarate hydratase, class II: fumC (SAMCFNEI73_Ch2084).
10. (S)-Malate <=> Oxaloacetate. (S)-Malate + NAD+ <=> Oxaloacetate + NADH + H+ (R00342, EC 1.1.1.37). Catalysed by malate dehydrogenase: mdh (SAMCFNEI73_Ch3500).

Valine/isoleucine biosynthesis, pyruvate => valine / 2-oxobutanoate => isoleucine (module M00019, complete in this genome):
1. Pyruvate <=> (S)-2-Acetolactate. (S)-2-Acetolactate + CO2 <=> 2 Pyruvate (R00226, EC 2.2.1.6). Catalysed by acetolactate synthase I/II/III large subunit: ilvB (SAMCFNEI73_Ch0559), ilvI (SAMCFNEI73_Ch2392), ilvB (SAMCFNEI73_Ch2492), ilvB (SAMCFNEI73_pC0843), ilvB (SAMCFNEI73_pC1384), ilvB (SAMCFNEI73_pC1469); acetolactate synthase I/III small subunit: ilvH (SAMCFNEI73_Ch2391).
2. (S)-2-Acetolactate <=> 3-Hydroxy-3-methyl-2-oxobutanoic acid (R05071, EC 1.1.1.86). Catalysed by ketol-acid reductoisomerase: ilvC (SAMCFNEI73_Ch2351).
3. 3-Hydroxy-3-methyl-2-oxobutanoic acid => (R)-2,3-Dihydroxy-3-methylbutanoate. (R)-2,3-Dihydroxy-3-methylbutanoate + NADP+ <=> 3-Hydroxy-3-methyl-2-oxobutanoic acid + NADPH + H+ (R04440, EC 1.1.1.86). Catalysed by ketol-acid reductoisomerase: ilvC.
- Alternative to steps 2-3: (S)-2-Acetolactate => (R)-2,3-Dihydroxy-3-methylbutanoate. (R)-2,3-Dihydroxy-3-methylbutanoate + NADP+ <=> (S)-2-Acetolactate + NADPH + H+ (R04439, EC 1.1.1.86). Catalysed by ketol-acid reductoisomerase: ilvC.
4. (R)-2,3-Dihydroxy-3-methylbutanoate <=> 3-Methyl-2-oxobutanoic acid. (R)-2,3-Dihydroxy-3-methylbutanoate <=> 3-Methyl-2-oxobutanoic acid + H2O (R04441, EC 4.2.1.9). Catalysed by dihydroxy-acid dehydratase: ilvD (SAMCFNEI73_Ch3256).
5. 3-Methyl-2-oxobutanoic acid <=> L-Valine. L-Valine + 2-Oxoglutarate <=> 3-Methyl-2-oxobutanoic acid + L-Glutamate (R01214, EC 2.6.1.42). Catalysed by branched-chain amino acid aminotransferase: ilvE (SAMCFNEI73_Ch0146), ilvE (SAMCFNEI73_Ch1040).
6. New starting compound: 2-Oxobutanoate <=> (S)-2-Aceto-2-hydroxybutanoate. Pyruvate + 2-Oxobutanoate <=> (S)-2-Aceto-2-hydroxybutanoate + CO2 (R08648, EC 2.2.1.6). Catalysed by acetolactate synthase I/II/III large subunit: ilvB, ilvI; acetolactate synthase I/III small subunit: ilvH.
7. (S)-2-Aceto-2-hydroxybutanoate <=> (R)-3-Hydroxy-3-methyl-2-oxopentanoate (R05069, EC 1.1.1.86). Catalysed by ketol-acid reductoisomerase: ilvC.
8. (R)-3-Hydroxy-3-methyl-2-oxopentanoate => (R)-2,3-Dihydroxy-3-methylpentanoate. (R)-2,3-Dihydroxy-3-methylpentanoate + NADP+ <=> (R)-3-Hydroxy-3-methyl-2-oxopentanoate + NADPH + H+ (R05068, EC 1.1.1.86). Catalysed by ketol-acid reductoisomerase: ilvC.
9. (R)-2,3-Dihydroxy-3-methylpentanoate <=> (S)-3-Methyl-2-oxopentanoic acid. (R)-2,3-Dihydroxy-3-methylpentanoate <=> (S)-3-Methyl-2-oxopentanoic acid + H2O (R05070, EC 4.2.1.9). Catalysed by dihydroxy-acid dehydratase: ilvD.
10. (S)-3-Methyl-2-oxopentanoic acid <=> L-Isoleucine. L-Isoleucine + 2-Oxoglutarate <=> (S)-3-Methyl-2-oxopentanoic acid + L-Glutamate (R02199, EC 2.6.1.42). Catalysed by branched-chain amino acid aminotransferase: ilvE.

De novo purine biosynthesis, PRPP + glutamine => IMP (module M00048, complete in this genome):
1. 5-Phospho-alpha-D-ribose 1-diphosphate + L-Glutamine <=> 5-Phosphoribosylamine. 5-Phosphoribosylamine + Diphosphate + L-Glutamate <=> L-Glutamine + 5-Phospho-alpha-D-ribose 1-diphosphate + H2O (R01072, EC 2.4.2.14). Catalysed by amidophosphoribosyltransferase: purF (SAMCFNEI73_Ch1189).
2. 5-Phosphoribosylamine <=> 5'-Phosphoribosylglycinamide. ATP + 5-Phosphoribosylamine + Glycine <=> ADP + Orthophosphate + 5'-Phosphoribosylglycinamide (R04144, EC 6.3.4.13). Catalysed by phosphoribosylamine---glycine ligase: purD (SAMCFNEI73_Ch0899).
3. 5'-Phosphoribosylglycinamide <=> 5'-Phosphoribosyl-N-formylglycinamide. 10-Formyltetrahydrofolate + 5'-Phosphoribosylglycinamide <=> Tetrahydrofolate + 5'-Phosphoribosyl-N-formylglycinamide (R04325, EC 2.1.2.2). Catalysed by phosphoribosylglycinamide formyltransferase 1: purN (SAMCFNEI73_Ch1244).
4. 5'-Phosphoribosyl-N-formylglycinamide <=> 2-(Formamido)-N1-(5'-phosphoribosyl)acetamidine. ATP + 5'-Phosphoribosyl-N-formylglycinamide + L-Glutamine + H2O <=> ADP + Orthophosphate + 2-(Formamido)-N1-(5'-phosphoribosyl)acetamidine + L-Glutamate (R04463, EC 6.3.5.3). Catalysed by phosphoribosylformylglycinamidine synthase subunit PurS: purS (SAMCFNEI73_Ch2000); phosphoribosylformylglycinamidine synthase subunit PurQ / glutaminase: purQ (SAMCFNEI73_Ch2001); phosphoribosylformylglycinamidine synthase subunit PurL: purL (SAMCFNEI73_Ch2006).
5. 2-(Formamido)-N1-(5'-phosphoribosyl)acetamidine <=> Aminoimidazole ribotide. ATP + 2-(Formamido)-N1-(5'-phosphoribosyl)acetamidine <=> ADP + Orthophosphate + Aminoimidazole ribotide (R04208, EC 6.3.3.1). Catalysed by phosphoribosylformylglycinamidine cyclo-ligase: purM (SAMCFNEI73_Ch1245).
6. Aminoimidazole ribotide <=> 5-Carboxyamino-1-(5-phospho-D-ribosyl)imidazole. ATP + Aminoimidazole ribotide + HCO3- <=> ADP + Orthophosphate + 5-Carboxyamino-1-(5-phospho-D-ribosyl)imidazole (R07404, EC 6.3.4.18). Catalysed by 5-(carboxyamino)imidazole ribonucleotide synthase: purK (SAMCFNEI73_Ch3207).
7. 5-Carboxyamino-1-(5-phospho-D-ribosyl)imidazole <=> 1-(5-Phospho-D-ribosyl)-5-amino-4-imidazolecarboxylate (R07405, EC 5.4.99.18). Catalysed by 5-(carboxyamino)imidazole ribonucleotide mutase: purE (SAMCFNEI73_Ch3206).
